AGORA2 Klebsiella pneumoniae VAKPC297: Fatty acid biosynthesis
Organism: Klebsiella pneumoniae VAKPC297
3 reactions and 4 genes.
Reactions are grouped by the subsystem they have in other AGORA2 strains.

- 3-Hydroxy-OPC4-CoA + NAD+ ⇌ 3-Oxo-OPC4-CoA + H+ + NADH in the cytoplasm. 3-Hydroxy-OPC4-CoA :NAD+ Oxidoreductase, encoded by HK45_RS21200 or HK45_RS20515 or HK45_RS26660 or WP_071526697.1.
- 3-Hydroxy-OPC6-CoA + NAD+ ⇌ 3-Oxo-OPC6-CoA + H+ + NADH in the cytoplasm. 3-Hydroxy-OPC6-CoA:NAD+ Oxidoreductase, encoded by WP_071526697.1 or HK45_RS21200 or HK45_RS26660 or HK45_RS20515.
- 3-Hydroxy-OPC8-CoA + NAD+ ⇌ 3-Oxo-OPC8-CoA + H+ + NADH in the cytoplasm. 3-Hydroxy-OPC8-CoA:NAD+ Oxidoreductase, encoded by HK45_RS21200 or HK45_RS26660 or HK45_RS20515 or WP_071526697.1.